AGORA2 Enterococcus faecalis RC73, a genome-scale metabolic model of Enterococcus faecalis RC73: subsystems with one or two reactions

Benzoate degradation
- 2-Hydroxymuconate <=> 4-Oxalocrotonate in the cytosol. 4-oxalocrotonate tautomerase (EC 5.3.2.6), encoded by UOE_RS03920.

Aminobenzoate degradation
- 4-nitrophenyl phosphate(2-) + H2O => H+ + phosphate + 4-Hydroxynitrobenzene, p-Nitrophenol in the cytosol. 4-Nitrophenyl phosphate phosphohydrolase (EC 3.1.3.1, 3.1.3.2, 3.1.3.41), encoded by UOE_RS04675.

Ascorbate and aldarate metabolism
- L-ascorbate-6-phosphate + H2O => 3-keto-L-gulonate-6-phosphate + H+ in the cytosol. L-ascorbate 6-phosphate lactonase (EC 3.1.1.-), encoded by UOE_RS12590.

Biotin metabolism
- Holocarboxylase (biotin covalent bound to Lys residue of apoC) + ATP + Bicarbonate => ADP + Carboxybiotin-carboxyl-carrier protein + H+ + phosphate in the cytosol. biotin-carboxyl-carrier-protein:carbon-dioxide ligase (ADP-forming), encoded by UOE_RS04020 and unknown gene and UOE_RS06180 and UOE_RS04030.

Nucleotide sugar metabolism
- dTTP + D-Glucose 1-phosphate + H+ => dTDP-glucose(2-) + Diphosphate in the cytosol. Glucose-1-Phosphate Thymidylyltransferase (EC 2.7.7.24), encoded by UOE_RS16950.
- dTDP-glucose(2-) => dTDP-4-dehydro-6-deoxy-alpha-D-glucose(2-) + H2O in the cytosol. DTDPglucose 4, 6-Dehydratase (EC 4.2.1.46), encoded by UOE_RS16940.

Heparan sulfate degradation
- H2O + Lactulose => D-Fructose + D-Galactose in the cytosol. B-galactosidase (Lactulose), encoded by 1158678.3.773_15.peg.

tRNA Charging
- L-Glutamyl-tRNA(Glu) + H+ + NADPH => L-Glutamate 1-semialdehyde + NADP+ + tRNA (Glu) in the cytosol. glutamyl-tRNA reductase (EC 1.2.1.70), no gene assigned.
- ATP + L-glutamate + tRNA (Glu) => AMP + L-Glutamyl-tRNA(Glu) + Diphosphate in the cytosol. Glutamyl-tRNA synthetase (EC 6.1.1.17), encoded by UOE_RS07290.

Tetrahydrobiopterin metabolism
- GTP + H2O => 7,8-dihydroneopterin 3-triphosphate(4-) + Formate + H+ in the cytosol. GTP Cyclohydrolase I (EC 3.5.4.16), encoded by 1158678.3.2950_1.peg.

Miscellaneous
- CO2 + H2O <=> H+ + Bicarbonate in the cytosol. Carboxylic Acid Dissociation (EC 4.2.1.1), no gene assigned.

Selenoamino acid metabolism
- H2O + selenomethionine <=> 2-Oxobutanoate + Methaneselenol + Ammonium in the cytosol. Cystathionine Gamma-Lyase (EC 4.4.1.1), encoded by 1158678.3.306.peg.
- ATP + H2O + Selenide => AMP + phosphate + Selenophosphate in the cytosol. Selenophosphate Synthase (EC 2.7.9.3), encoded by UOE_RS18030.

Unassigned
- H+ + Oxaloacetate => CO2 + Pyruvate in the cytosol. Oxaloacetate Decarboxylase (EC 1.1.1.38, 1.1.1.40, 4.1.1.-, 4.1.1.3), encoded by UOE_RS07000 or UOE_RS07040 or UOE_RS07035 or UOE_RS06995.
- ATP + D-glycerate => 3-Phospho-D-glycerate + ADP + H+ in the cytosol. ATP:(R)-Glycerate 3-Phosphotransferase Ec:2.7.1.31, encoded by UOE_RS18390.

Oxidative phosphorylation
- H2O + Diphosphate => H+ + 2 phosphate in the cytosol. Inorganic Diphosphatase (EC 3.6.1.1), encoded by UOE_RS14685.

Lipoate metabolism
- ATP + Lipoate <=> lipoyl-AMP(1-) + Diphosphate in the cytosol. RE1944 (EC 2.3.1.65), encoded by UOE_RS18850 or UOE_RS09755.

Lipopolysaccharide biosynthesis
- dTDP-4-dehydro-6-deoxy-L-mannose(2-) + H+ + NADPH <=> dTDP-L-rhamnose + NADP+ in the cytosol. dTDP-4-dehydrorhamnose reductase, reversible (EC 1.1.1.133), encoded by UOE_RS16935.

Others
- H2O + Peptide-L-methionine + Oxidized thioredoxin <=> Peptide-L-methionine (R)-S-oxide + Reduced thioredoxin in the cytosol. Peptide-methionine thioredoxin-disulfide S-oxidoreductase, encoded by UOE_RS05865.

Sulfur metabolism
- H+ + NADPH + Oxidized thioredoxin <=> NADP+ + Reduced thioredoxin in the cytosol. Thioredoxin reductase (EC 1.8.1.9), encoded by UOE_RS13695 or UOE_RS04150.